1496.3073.PATRIC.KEGGprot.bhi (csbl/cdifficile_diet_interactions): Glycerophospholipid metabolism
Organism: an organism or community that the file does not name
14 reactions and 21 genes.
The model file names no subsystems; reactions are grouped by the subsystem or pathway that their identifiers have in BiGG, VMH, KEGG or MetaCyc, so a group may be only a fragment of its pathway.
The model names genes by KEGG entries, such as lbl:LBL_1850. These are probably homologs, not this organism's own genes.

- ps_BS + H+ <=> Phosphatidylethanolamine + CO2 in the cytosol. Phsophatidyl-L-serine carboxy-lyase (EC 4.1.1.65), encoded by lbl:LBL_1850 or lbj:LBJ_1632.
- H2O + Phosphatidylethanolamine <=> H+ + Aminoethanol + 1,2-diacyl-sn-glycerol 3-phosphate in the cytosol. Phosphatidylethanolamine phosphatidohydrolase (EC 3.1.4.4), encoded by dex:HWD60_04795.
- Aminoethanol => NH3 + Acetaldehyde in the cytosol. Ethanolamine Ammonia-Lyase (Acetaldehyde-Forming) (EC 4.3.1.7), encoded by cdc:CD196_1787 or cdf:CD630_19140 or cdf:CD630_19130.
- CTP + 1,2-diacyl-sn-glycerol 3-phosphate <=> PPi + CDP-diacylglycerol in the cytosol. CTP:phosphatidate cytidyltransferase (EC 2.7.7.41), encoded by cdf:CD630_21350.
- CDP-diacylglycerol + Phosphatidylglycerol <=> Cardiolipin + CMP + H+ in the cytosol. Cdp-Diacylglycerol:Phosphatidylglycerol 3-Phosphatidyltransferase (EC 2.7.8.-), encoded by cdc:CD196_0441.
- 2 Phosphatidylglycerol <=> Glycerol + Cardiolipin in the cytosol. cardiolipin synthase (EC 2.7.8.-), encoded by caba:SBC2_45820 or cdc:CD196_0205 or cdf:CD630_34040 or anr:Ana3638_18280 or xph:XppCFBP6546_13635.
- Glycerol-3-phosphate + CDP-diacylglycerol <=> CMP + H+ + Phosphatidylglycerophosphate in the cytosol. CDPdiacylglycerol:sn-glycerol-3-phosphate 3-phosphatidyltransferase (EC 2.7.8.5), encoded by cdf:CD630_13270 or hru:Halru_2656.
- Phosphatidylglycerophosphate + H2O <=> Phosphatidylglycerol + Phosphate in the cytosol. Phosphatidylglycerophosphate phosphohydrolase (EC 3.1.3.27), encoded by pib:BBD41_25135.
- Lecithin + H2O <=> H+ + Choline + 1,2-diacyl-sn-glycerol 3-phosphate in the cytosol. Phosphatidylcholine phosphatidohydrolase (EC 3.1.4.4), encoded by dex:HWD60_04795.
- Glycerophosphoethanolamine + H2O => H+ + Glycerol-3-phosphate + Aminoethanol in the cytosol. Glycerophosphodiester phosphodiesterase (Glycerophosphoethanolamine) (EC 3.1.4.2, 3.1.4.46), encoded by cdf:CD630_16660 or mana:MAMMFC1_04217 or cdf:CD630_14020 or bcf:bcf_13095.
- Glycerol-3-phosphate + NAD <=> NADH + H+ + Glycerone-phosphate in the cytosol. 1.1.1.8-RXN (EC 1.1.1.94), encoded by pdc:CDIF630_02884.
- NADP + Glycerol-3-phosphate <=> NADPH + H+ + Glycerone-phosphate in the cytosol. Glycerol-3-Phosphate Dehydrogenase (Nad(P)+)-(Nadp) (EC 1.1.1.94), encoded by pdc:CDIF630_02884.
- CTP + Glycerol-3-phosphate <=> PPi + CDPglycerol in the cytosol. CTP:sn-glycerol-3-phosphate cytidylyltransferase (EC 2.7.7.39), no gene assigned.
- Glycerophosphocholine + H2O => Choline + H+ + Glycerol-3-phosphate in the cytosol. Sn-Glycero-3-Phosphocholine Glycerophosphohydrolase (EC 3.1.4.2, 3.1.4.46), encoded by cdf:CD630_16660 or mana:MAMMFC1_04217 or cdf:CD630_14020 or bcf:bcf_13095.

Genes: lbl:LBL_1850, lbj:LBJ_1632, pib:BBD41_25135, pdc:CDIF630_02884, cdc:CD196_1787, cdf:CD630_19140, cdf:CD630_19130, caba:SBC2_45820, cdc:CD196_0205, cdf:CD630_34040, anr:Ana3638_18280, xph:XppCFBP6546_13635, cdf:CD630_16660, mana:MAMMFC1_04217, cdf:CD630_14020, bcf:bcf_13095, cdc:CD196_0441, cdf:CD630_21350, dex:HWD60_04795, cdf:CD630_13270, hru:Halru_2656